output_orthofinder_from_sf301 (PaulineGHG/aucomana): glycine cleavage
Organism: an organism or community that the file does not name
3 reactions and 3 genes.

1. glycine decarboxylase, P protein of glycine cleavage system (GCVP-RXN)
   glycine + H+ + a [glycine-cleavage complex H protein] N6-[(R)-lipoyl]-L-lysine <=> a [glycine-cleavage complex H protein] N6-aminomethyldihydrolipoyl-L-lysine + CO2  (cytosol)
   Genes: (EcHS_A3062) or (EcHS_A3064)

2. glycine decarboxylase, P protein of glycine cleavage system (GCVT-RXN)
   a [glycine-cleavage complex H protein] N6-aminomethyldihydrolipoyl-L-lysine + a tetrahydrofolate <=> a [glycine-cleavage complex H protein] N6-dihydrolipoyl-L-lysine + a 5,10-methylenetetrahydrofolate + ammonium  (cytosol)
   Genes: (EcHS_A3062) or (EcHS_A3064)

3. glycine decarboxylase, P protein of glycine cleavage system (RXN-8629)
   a [glycine-cleavage complex H protein] N6-dihydrolipoyl-L-lysine + NAD+ <=> a [glycine-cleavage complex H protein] N6-[(R)-lipoyl]-L-lysine + NADH + H+  (cytosol)
   Genes: (EcHS_A0120) or (EcHS_A3062) or (EcHS_A3064)